One subsystem of Cecum.out.p_ctg.gfa.seq.fa.len.circular.fa.009 (ParkinsonLab/ChickenGIT_modeling), a genome-scale metabolic model of an organism or community that the file does not name: 3 reactions and 1 gene.

reaction | equation | compartment | EC | gene rule | PMID
3-oxoadipate:NAD+ oxidoreductase | H+ + NADH + Maleylacetate => NAD + 3-Oxoadipate | cytosol | 1.3.1.32 | Cecum_out_p_ctg_gfa_seq_fa_len_circular__186080_184671 | -
3-oxoadipate:NADP+ oxidoreductase | H+ + NADPH + Maleylacetate => NADP + 3-Oxoadipate | cytosol | 1.3.1.32 | Cecum_out_p_ctg_gfa_seq_fa_len_circular__186080_184671 | -
maleylacetate reductase | H+ + NADH + 5-Methylmaleylacetate => NAD + 2-Methyl-3-oxoadipate | cytosol | 1.3.1.32 | Cecum_out_p_ctg_gfa_seq_fa_len_circular__186080_184671 | -

Subsystem: 4-aminophenol degradation